One subsystem of Lactococcus lactis genome-scale model (opencobra/cobratoolbox), a genome-scale metabolic model of Lactococcus lactis: 16 reactions.

reaction | equation | compartment | EC | gene rule | PMID
zwf | D-glucose 6-phosphate + NADP(+) ⇌ D-glucono-1,5-lactone 6-phosphate + H(+) + NADPH | cytoplasm | - | - | -
unk | D-glucono-1,5-lactone 6-phosphate + H2O → 6-phospho-D-gluconate | cytoplasm | - | - | -
gnd | 6-phospho-D-gluconate + NADP(+) → CO2 + D-ribulose 5-phosphate + H(+) + NADPH | cytoplasm | - | - | -
rpe | D-ribulose 5-phosphate ⇌ D-xylulose 5-phosphate | cytoplasm | - | - | -
tkt | D-ribose 5-phosphate + D-xylulose 5-phosphate ⇌ D-glyceraldehyde 3-phosphate + sedoheptulose 7-phosphate | cytoplasm | - | - | -
unk | D-glyceraldehyde 3-phosphate + sedoheptulose 7-phosphate ⇌ D-erythrose 4-phosphate + D-fructose 6-phosphate | cytoplasm | - | - | -
tkt | D-erythrose 4-phosphate + D-xylulose 5-phosphate ⇌ D-fructose 6-phosphate + D-glyceraldehyde 3-phosphate | cytoplasm | - | - | -
deoC | 2-deoxy-D-ribose 5-phosphate ⇌ acetaldehyde + D-glyceraldehyde 3-phosphate | cytoplasm | - | - | -
rpiA | D-ribulose 5-phosphate ⇌ D-ribose 5-phosphate | cytoplasm | - | - | -
deoB | D-ribose 5-phosphate ⇌ D-ribose 1-phosphate | cytoplasm | - | - | -
prsB | ATP + D-ribose 5-phosphate → 5-phospho-alpha-D-ribose 1-diphosphate + AMP | cytoplasm | - | - | -
prsA | dATP + D-ribose 5-phosphate → 5-phospho-alpha-D-ribose 1-diphosphate + dAMP | cytoplasm | - | - | -
gntZ | 6-phospho-D-gluconate + NADP(+) → CO2 + D-ribulose 5-phosphate + H(+) + NADPH | cytoplasm | - | - | -
deoB | 2-deoxy-D-ribose 1-phosphate ⇌ 2-deoxy-D-ribose 5-phosphate | cytoplasm | - | - | -
rbsK | ATP + D-ribose → ADP + D-ribose 5-phosphate | cytoplasm | - | - | -
gntK | ATP + D-gluconate → 6-phospho-D-gluconate + ADP | cytoplasm | - | - | -

Subsystem: Pentose phosphate pathway